Phosphonate and phosphinate metabolism in Escherichia coli NA114
Subsystem of Path2Models BMID000000142479, a genome-scale metabolic model of Escherichia coli NA114. It holds 6 reactions and 9 genes.
The model assigns no subsystems; reactions are grouped by the KEGG pathway of their KEGG reaction, so a group may be only a fragment of its pathway. Arrows are two-way because the pipeline did not curate directions.

- H2O + hydrogen phosphonatoacetate(2-) ⇌ H(+) + acetate + phosphate in the intracellular. Phosphonoacetate phosphonohydrolase (EC 3.11.1.2), encoded by ECNA114_4290.
- H(+) + CoA + N-acetyl demethylphosphinothricin ⇌ acetyl-CoA(4-) + demethyl-phosphinothricin in the intracellular. acetyl-CoA:demethylphosphinothricin N-acetyltransferase (EC 2.3.1.-), encoded by ECNA114_1585.
- H(+) + methylphosphonate + ATP ⇌ alpha-D-ribose 1-methylphosphonate 5-triphosphate + adenine in the intracellular. RXN0-6732.c (EC 2.7.8.37), encoded by ECNA114_4279 or ECNA114_4282 or ECNA114_4283 or ECNA114_4284.
- 2 H(+) + diphosphate(3-) + alpha-D-ribose 1-methylphosphonate 5-phosphate ⇌ alpha-D-ribose 1-methylphosphonate 5-triphosphate + H2O in the intracellular. RXN0-6733.c (EC 3.6.1.63), encoded by ECNA114_4278.
- alpha-D-ribose 1-methylphosphonate 5-phosphate ⇌ kegg_C20440 + methane in the intracellular. alpha-D-Ribose 1-methylphosphonate 5-phosphate <=> alpha-D-Ribose-1,2-cyclic-phosphate-5-phosphate + Methane (EC 4.7.1.1), encoded by ECNA114_4281.
- kegg_C20440 + H2O ⇌ alpha-D-ribose 1,5-bisphosphate in the intracellular. alpha-D-Ribose-1,2-cyclic-phosphate-5-phosphate + H2O <=> D-Ribose 1,5-bisphosphate (EC 3.1.4.55), encoded by ECNA114_4275.